Biosynthesis of ansamycins in Staphylococcus aureus (strain 04-02981)
Subsystem of Path2Models BMID000000142466, a genome-scale metabolic model of Staphylococcus aureus (strain 04-02981). It holds 1 reaction and 1 gene.
The model assigns no subsystems; reactions are grouped by the KEGG pathway of their KEGG reaction, so a group may be only a fragment of its pathway. Arrows are two-way because the pipeline did not curate directions.

1. sedoheptulose-7-phosphate:D-glyceraldehyde-3-phosphate glycolaldehydetransferase, EC 2.2.1.-, 2.2.1.1
   sedoheptulose 7-phosphate(2-) + 1-deoxy-1-imino-D-erythrose 4-phosphate <-> 3-amino-3-deoxy-D-fructose 6-phosphate + D-ribose 5-phosphate  (intracellular)
   Genes: SA2981_1297
   KEGG R06590